One subsystem of Enterococcus faecalis ATCC 29212 (maitevs/proyecto_redes), a genome-scale metabolic model of Enterococcus faecalis ATCC 29212: 6 reactions and 4 genes.
The model file names no subsystems; reactions are grouped by the subsystem or pathway that their identifiers have in BiGG, VMH, KEGG or MetaCyc, so a group may be only a fragment of its pathway.

reaction | equation | compartment | EC | gene rule | PMID
Beta-2-1 fructan degradation, extracellular | 2 H2O + Kestose (2 fru, 1 glc inulin-type fructo-oligosaccharide) → 2 D-Fructose + D-glucose | extracellular | - | - | -
Beta-2-1 fructan degradation, extracellular | 3 H2O + Kestotetraose (3 fru, 1 glc inulin-type fructo-oligosaccharide) → 3 D-Fructose + D-glucose | extracellular | - | - | -
Beta-2-1 fructan degradation, extracellular | 4 H2O + Kestopentaose (4 fru, 1 glc inulin-type fructo-oligosaccharide) → 4 D-Fructose + D-glucose | extracellular | - | - | -
UDP-apiose:apigenin 7-O-beta-D-glucoside 2-O-beta-D-apiofuranosyltransferase | Apigenin 7-O-beta-D-glucoside + UDP-apiose ⇌ UDP + Apigenin 7-O-[beta-D-apiosyl-(1->2)-beta-D-glucoside] | cytosol | - | BQ6123_RS05585 | -
ATP:L-arabinose 1-phosphotransferase | ATP-energy + L-arabinose ⇌ ADP + Beta-L-arabinose 1-phosphate + H+ | cytosol | - | BQ6123_RS07185 or WP_010713576.1 | -
Digalacturonate hydrolase | Digalacturonate + H2O ⇌ 2 D-Galacturonate | cytosol | - | BQ6123_RS01525 | -

Genes: BQ6123_RS05585, BQ6123_RS07185, WP_010713576.1, BQ6123_RS01525

Subsystem: Plant polysaccharide degradation